Path2Models BMID000000142792: Terpenoid backbone biosynthesis
Organism: Chlamydia trachomatis L1/224
15 reactions and 18 genes.
The model assigns no subsystems; reactions are grouped by the KEGG pathway of their KEGG reaction, so a group may be only a fragment of its pathway. Arrows are two-way because the pipeline did not curate directions.

1. 1-Deoxy-D-xylulose-5-phosphate pyruvate-lyase (carboxylating) (MNXR1819_i), EC 2.2.1.7
   H(+) + pyruvate + D-glyceraldehyde 3-phosphate <=> CO(2) + 1-deoxy-D-xylulose 5-phosphate(2-)  (intracellular)
   Genes: L1224_00342 or MetaCyc_GJU4_350_MONOMER
   KEGG R05636

2. 1-Deoxy-D-xylulose-5-phosphate isomeroreductase (MNXR1818_i), EC 1.1.1.267
   H(+) + NADPH + 1-deoxy-D-xylulose 5-phosphate(2-) <=> 2-C-methyl-D-erythritol 4-phosphate(2-) + NADP(+)  (intracellular)
   Genes: L1224_00074 or MetaCyc_GJU4_75_MONOMER
   KEGG R05688

3. CTP: 2-C-Methyl-D-erythritol 4-phosphate cytidylyltransferase (MNXR3483_i), EC 2.7.7.60
   H(+) + diphosphate(3-) + 4-CDP-2-C-methyl-D-erythritol(2-) <=> H(+) + 2-C-methyl-D-erythritol 4-phosphate(2-) + CTP(3-)  (intracellular)
   Genes: L1224_00482 or MetaCyc_GJU4_490_MONOMER
   KEGG R05633

4. dimethyallyl diphosphate:NADP+ oxidoreductase (MNXR57608_i), EC 1.17.1.2
   Dimethylallyl diphosphate + H2O + NADP(+) <=> H(+) + NADPH + 1-hydroxy-2-methyl-2-(E)-butenyl 4-diphosphate  (intracellular)
   Genes: L1224_00917 or MetaCyc_GJU4_916_MONOMER
   KEGG R07219

5. (E)-4-hydroxy-3-methylbut-2-en-1-yl-diphosphate:oxidized ferredoxin oxidoreductase (hydrating) (MNXR57061_i), EC 1.17.7.1
   H(+) + 2-C-methyl-D-erythritol 2,4-cyclic diphosphate(2-) + 2 reduced ferredoxin <=> 2 oxidized ferredoxin + H2O + 1-hydroxy-2-methyl-2-(E)-butenyl 4-diphosphate  (intracellular)
   Genes: L1224_00059 or MetaCyc_GJU4_60_MONOMER
   KEGG R08689

6. R08210 (MNXR55241_i), EC 1.17.1.2
   Dimethylallyl diphosphate + H2O + NAD(+) <=> H(+) + NADH(2-) + 1-hydroxy-2-methyl-2-(E)-butenyl 4-diphosphate  (intracellular)
   Genes: L1224_00917
   KEGG R08210

7. isopentenyl-diphosphate:NAD(P)+ oxidoreductase (MNXR57060_i), EC 1.17.1.2
   H2O + NADP(+) + Isopentenyl diphosphate <=> H(+) + NADPH + 1-hydroxy-2-methyl-2-(E)-butenyl 4-diphosphate  (intracellular)
   Genes: L1224_00917 or MetaCyc_GJU4_916_MONOMER
   KEGG R05884

8. isopentenyl-diphosphate:NAD+ oxidoreductase (MNXR55660_i), EC 1.17.1.2
   H2O + NAD(+) + Isopentenyl diphosphate <=> H(+) + NADH(2-) + 1-hydroxy-2-methyl-2-(E)-butenyl 4-diphosphate  (intracellular)
   Genes: L1224_00917
   KEGG R08209

9. ATP:4-(Cytidine 5'-diphospho)-2-C-methyl-D-erythritol 2-phosphotransferase (MNXR1102_i), EC 2.7.1.148
   H(+) + 4-CDP-2-C-methyl-D-erythritol 2-phosphate + ADP <=> 4-CDP-2-C-methyl-D-erythritol(2-) + ATP  (intracellular)
   Genes: L1224_00854 or MetaCyc_GJU4_855_MONOMER
   KEGG R05634

10. 2-Phospho-4-(cytidine 5'-diphospho)-2-C-methyl-D-erythritol CMP-lyase (cyclizing) (MNXR3474_i), EC 4.6.1.12
   4-CDP-2-C-methyl-D-erythritol 2-phosphate <=> 2-C-methyl-D-erythritol 2,4-cyclic diphosphate(2-) + CMP  (intracellular)
   Genes: L1224_00453 or MetaCyc_GJU4_460_MONOMER
   KEGG R05637

11. Isopentenyl-diphosphate delta3-delta2-isomerase (MNXR55657_i), EC 5.3.3.2
   Dimethylallyl diphosphate <=> Isopentenyl diphosphate  (intracellular)
   KEGG R01123

12. GPPSYN-RXN (MNXR55238_i), EC 2.5.1.1, 2.5.1.10, 2.5.1.29
   Dimethylallyl diphosphate + Isopentenyl diphosphate <=> Geranyl diphosphate + diphosphate(3-)  (intracellular)
   Genes: L1224_00659 or MetaCyc_GJU4_661_MONOMER
   KEGG R01658

13. Geranyl-diphosphate:isopentenyl-diphosphate geranyltrans-transferase (MNXR55607_i), EC 2.5.1.1, 2.5.1.10, 2.5.1.29
   Geranyl diphosphate + Isopentenyl diphosphate <=> diphosphate(3-) + Farnesyl diphosphate  (intracellular)
   Genes: L1224_00659
   KEGG R02003

14. (2E,6E)-farnesyl-diphosphate:isopentenyl-diphosphate cistransferase (adding 8 isopentenyl units) (MNXR55990_i), EC 2.5.1.31
   Farnesyl diphosphate + 8 Isopentenyl diphosphate <=> 8 diphosphate(3-) + Undecaprenyl diphosphate  (intracellular)
   Genes: L1224_00470 or MetaCyc_GJU4_477_MONOMER
   KEGG R06447

15. trans,trans-Farnesyl-diphosphate:isopentenyl-diphosphate farnesyltranstransferase (MNXR55435_i), EC 2.5.1.29
   Farnesyl diphosphate + Isopentenyl diphosphate <=> diphosphate(3-) + Geranylgeranyl diphosphate  (intracellular)
   Genes: L1224_00659
   KEGG R02061

Genes: L1224_00342, MetaCyc_GJU4_350_MONOMER, L1224_00074, MetaCyc_GJU4_75_MONOMER, L1224_00482, MetaCyc_GJU4_490_MONOMER, L1224_00854, MetaCyc_GJU4_855_MONOMER, L1224_00453, MetaCyc_GJU4_460_MONOMER, L1224_00059, MetaCyc_GJU4_60_MONOMER, L1224_00917, MetaCyc_GJU4_916_MONOMER, L1224_00659, MetaCyc_GJU4_661_MONOMER, L1224_00470, MetaCyc_GJU4_477_MONOMER